# Microbial metabolism in diverse environments - Pseudomonas vanderleydeniana (part 2 of 2)
KEGG pathway pvw01120
Organism: Pseudomonas vanderleydeniana (Prokaryotes > Bacteria > other Gammaproteobacteria > Pseudomonas)
Genes are placed on KEGG's reference pathway by orthology. The organism may not use every step.

## Further reactions
- L-Glutamate <=> L-Glutamyl-tRNA(Glu). tRNA(Glu) + L-Glutamate + ATP <=> L-Glutamyl-tRNA(Glu) + Diphosphate + AMP (R05578, EC 6.1.1.17). Catalysed by glutamyl-tRNA synthetase: gltX (HU752_010860).
- L-Glutamyl-tRNA(Glu) <=> (S)-4-Amino-5-oxopentanoate. L-Glutamyl-tRNA(Glu) + NADPH + H+ <=> (S)-4-Amino-5-oxopentanoate + tRNA(Glu) + NADP+ (R04109, EC 1.2.1.70). Catalysed by glutamyl-tRNA reductase: hemA (HU752_028160).
- (S)-4-Amino-5-oxopentanoate <=> 5-Aminolevulinate. 5-Aminolevulinate <=> (S)-4-Amino-5-oxopentanoate (R02272, EC 5.4.3.8). Catalysed by glutamate-1-semialdehyde 2,1-aminomutase: hemL (HU752_004680).
- 5-Aminolevulinate <=> Porphobilinogen. 2 5-Aminolevulinate <=> Porphobilinogen + 2 H2O (R00036, EC 4.2.1.24). Catalysed by porphobilinogen synthase: hemB (HU752_013215), hemB (HU752_031365).
- Porphobilinogen <=> Hydroxymethylbilane. 4 Porphobilinogen + H2O <=> Hydroxymethylbilane + 4 Ammonia (R00084, EC 2.5.1.61). Catalysed by hydroxymethylbilane synthase: hemC (HU752_031470).
- Hydroxymethylbilane <=> Uroporphyrinogen III. Hydroxymethylbilane <=> Uroporphyrinogen III + H2O (R03165, EC 4.2.1.75). Catalysed by uroporphyrinogen-III synthase: HU752_031465.
- Uroporphyrinogen III <=> Precorrin 2. 2 S-Adenosyl-L-methionine + Uroporphyrinogen III <=> 2 S-Adenosyl-L-homocysteine + Precorrin 2 (R03194, EC 2.1.1.107). Catalysed by uroporphyrin-III C-methyltransferase / precorrin-2 dehydrogenase / sirohydrochlorin ferrochelatase: cysG (HU752_022710); uroporphyrin-III C-methyltransferase: cobA (HU752_019080); uroporphyrin-III C-methyltransferase: HU752_031460.
- Precorrin 2 <=> Sirohydrochlorin. Precorrin 2 + NAD+ <=> Sirohydrochlorin + NADH + H+ (R03947, EC 1.3.1.76). Catalysed by uroporphyrin-III C-methyltransferase / precorrin-2 dehydrogenase / sirohydrochlorin ferrochelatase: cysG.
- Isocitrate <=> Glyoxylate. Isocitrate <=> Succinate + Glyoxylate (R00479, EC 4.1.3.1). Catalysed by isocitrate/methylisocitrate lyase: aceA.
- 3-Phospho-D-glycerate <=> 3-Phosphonooxypyruvate. 3-Phospho-D-glycerate + NAD+ <=> 3-Phosphonooxypyruvate + NADH + H+ (R01513, EC 1.1.1.95). Catalysed by D-3-phosphoglycerate dehydrogenase / 2-oxoglutarate reductase: serA (HU752_031035).
- D-Glyceraldehyde 3-phosphate <=> 3-Phospho-D-glycerate. D-Glyceraldehyde 3-phosphate + NADP+ + H2O <=> 3-Phospho-D-glycerate + NADPH + H+ (R01058, EC 1.2.1.9). Catalysed by glyceraldehyde-3-phosphate dehydrogenase (NADP+): HU752_012235.
- D-Ribose 5-phosphate <=> 5-Phospho-alpha-D-ribose 1-diphosphate. ATP + D-Ribose 5-phosphate <=> AMP + 5-Phospho-alpha-D-ribose 1-diphosphate (R01049, EC 2.7.6.1). Catalysed by ribose-phosphate pyrophosphokinase: HU752_028185.
- L-Serine <=> O-Acetyl-L-serine. L-Serine + Acetyl-CoA <=> O-Acetyl-L-serine + CoA (R00586, EC 2.3.1.30). Catalysed by serine O-acetyltransferase: HU752_002105, cysE (HU752_006280), HU752_008725.
- Hydrogen sulfide + O-Acetyl-L-serine <=> Acetate + L-Cysteine. O-Acetyl-L-serine + Hydrogen sulfide <=> L-Cysteine + Acetate (R00897, EC 2.5.1.47). Catalysed by cysteine synthase: cysK (HU752_008630), HU752_026600.
- L-Serine <=> 5,10-Methylenetetrahydromethanopterin. L-Serine + 5,6,7,8-Tetrahydromethanopterin <=> 5,10-Methylenetetrahydromethanopterin + Glycine + H2O (R09099, EC 2.1.2.1). Catalysed by glycine hydroxymethyltransferase: HU752_005070, HU752_030105.
- 2-Phospho-D-glycerate <=> 3-Phospho-D-glycerate (R01518, EC 5.4.2.12). Catalysed by 2,3-bisphosphoglycerate-independent phosphoglycerate mutase: gpmI (HU752_002680).
- 6-Phospho-D-gluconate <=> 6-Phospho-2-dehydro-D-gluconate. 6-Phospho-D-gluconate + NAD+ <=> 6-Phospho-2-dehydro-D-gluconate + NADH + H+ (R02032, EC 1.1.1.43). Catalysed by phosphogluconate 2-dehydrogenase: HU752_013905.
- 6-Phospho-D-gluconate <=> 6-Phospho-2-dehydro-D-gluconate. 6-Phospho-D-gluconate + NADP+ <=> 6-Phospho-2-dehydro-D-gluconate + NADPH + H+ (R02034, EC 1.1.1.43). Catalysed by phosphogluconate 2-dehydrogenase: HU752_013905.
- alpha-D-Glucose 6-phosphate <=> beta-D-Fructose 6-phosphate (R02740, EC 5.3.1.9). Catalysed by glucose-6-phosphate isomerase: pgi.
- Homogentisate <=> 4-Maleylacetoacetate. Homogentisate + Oxygen <=> 4-Maleylacetoacetate (R02519, EC 1.13.11.5). Catalysed by homogentisate 1,2-dioxygenase: hmgA (HU752_027680).
- 4-Maleylacetoacetate <=> 4-Fumarylacetoacetate (R03181, EC 5.2.1.2). Catalysed by maleylacetoacetate isomerase: maiA (HU752_027670).
- 3-Fumarylpyruvate <=> Fumarate + Pyruvate. 3-Fumarylpyruvate + H2O <=> Fumarate + Pyruvate (R01085, EC 3.7.1.20). Catalysed by fumarylpyruvate hydrolase: HU752_012660, HU752_013205.
- 4-Hydroxybenzoate <=> Phenol. 4-Hydroxybenzoate <=> Phenol + CO2 (R01238, EC 4.1.1.61). Catalysed by flavin prenyltransferase: ubiX (HU752_004495).
- 3,4-Dihydroxybenzoate <=> 3-Carboxy-cis,cis-muconate. 3,4-Dihydroxybenzoate + Oxygen <=> 3-Carboxy-cis,cis-muconate (R01631, EC 1.13.11.3). Catalysed by protocatechuate 3,4-dioxygenase, alpha subunit: pcaG (HU752_004865); protocatechuate 3,4-dioxygenase, beta subunit: pcaH (HU752_004860).
- Formate <=> CO2. Formate + NAD+ <=> H+ + CO2 + NADH (R00519, EC 1.17.1.9). Catalysed by formate dehydrogenase major subunit: fdhF (HU752_006205), fdnG (HU752_029180); formate dehydrogenase iron-sulfur subunit: HU752_006210, fdxH (HU752_029175); formate dehydrogenase subunit delta: HU752_006200; formate dehydrogenase subunit gamma: HU752_006215, HU752_029170.
- 4-Hydroxybenzoate <=> 3,4-Dihydroxybenzoate. 4-Hydroxybenzoate + Oxygen + NADPH + H+ <=> 3,4-Dihydroxybenzoate + NADP+ + H2O (R01298, EC 1.14.13.2). Catalysed by p-hydroxybenzoate 3-monooxygenase: pobA (HU752_007835).
- 4-Hydroxybenzoate <=> 4-Hydroxybenzoyl-CoA. 4-Hydroxybenzoyl-CoA + H2O <=> 4-Hydroxybenzoate + CoA (R01301, EC 3.1.2.23). Catalysed by 4-hydroxybenzoyl-CoA thioesterase: ybgC (HU752_008290).
- Methylamine <=> Formaldehyde. Methylamine + H2O + 2 Amicyanin <=> Formaldehyde + Ammonia + 2 Reduced amicyanin + 2 H+ (R00606, EC 1.4.9.1). Catalysed by quinohemoprotein amine dehydrogenase: peaA (HU752_028865).
- Formaldehyde <=> Formate. Formaldehyde + NAD+ + H2O <=> Formate + NADH + H+ (R00604, EC 1.2.1.46). Catalysed by glutathione-independent formaldehyde dehydrogenase: fdhA (HU752_030075).
- S-(Hydroxymethyl)glutathione <=> S-Formylglutathione. S-(Hydroxymethyl)glutathione + NAD+ <=> S-Formylglutathione + NADH + H+ (R06983, EC 1.1.1.284). Catalysed by S-(hydroxymethyl)glutathione dehydrogenase / alcohol dehydrogenase: HU752_007040.
- S-Formylglutathione <=> Formate. S-Formylglutathione + H2O <=> Formate + Glutathione (R00527, EC 3.1.2.12). Catalysed by S-formylglutathione hydrolase: fghA (HU752_007045).
- Methylamine <=> N-Methyl-L-glutamate. Methylamine + L-Glutamate <=> Ammonia + N-Methyl-L-glutamate (R01586, EC 2.1.1.21). Catalysed by methylamine---glutamate N-methyltransferase subunit A: HU752_021850; methylamine---glutamate N-methyltransferase subunit B: HU752_021845; methylamine---glutamate N-methyltransferase subunit C: HU752_021840.
- D-Gluconic acid <=> 6-Phospho-D-gluconate. ATP + D-Gluconic acid <=> ADP + 6-Phospho-D-gluconate (R01737, EC 2.7.1.12). Catalysed by gluconokinase: HU752_026275.
- D-Gluconic acid <=> 2-Keto-D-gluconic acid. D-Gluconic acid + NADP+ <=> 2-Keto-D-gluconic acid + NADPH + H+ (R01739, EC 1.1.1.215). Catalysed by glyoxylate/hydroxypyruvate/2-ketogluconate reductase: HU752_027560.
- 2-Keto-D-gluconic acid <=> 6-Phospho-2-dehydro-D-gluconate. ATP + 2-Keto-D-gluconic acid <=> ADP + 6-Phospho-2-dehydro-D-gluconate (R02658, EC 2.7.1.13). Catalysed by dehydrogluconokinase: HU752_013895.
- D-Gluconic acid <=> 2-Keto-D-gluconic acid. D-Gluconic acid + FAD <=> 2-Keto-D-gluconic acid + FADH2 (R01741, EC 1.1.99.3). Catalysed by gluconate 2-dehydrogenase alpha chain: HU752_013470, HU752_013525, HU752_013875; gluconate 2-dehydrogenase gamma chain: HU752_013475, HU752_013520, HU752_013870.
- L-Aspartate 4-semialdehyde <=> (2S,4S)-4-Hydroxy-2,3,4,5-tetrahydrodipicolinate. L-Aspartate 4-semialdehyde + Pyruvate <=> (2S,4S)-4-Hydroxy-2,3,4,5-tetrahydrodipicolinate + H2O (R10147, EC 4.3.3.7). Catalysed by 4-hydroxy-tetrahydrodipicolinate synthase: dapA (HU752_008440), HU752_011655, HU752_014450, HU752_016670, dapA (HU752_018690), HU752_021555, dapA (HU752_022230).
- 2-Oxohept-3-enedioate <=> 2,4-Dihydroxyhept-2-enedioate. 2-Oxohept-3-enedioate + H2O <=> 2,4-Dihydroxyhept-2-enedioate (R04132, EC 4.2.1.-). Catalysed by 2-oxo-hept-3-ene-1,7-dioate hydratase: hpaH (HU752_019685).
- 3-Hydroxypimeloyl-CoA <=> 3-Oxopimeloyl-CoA. 3-Hydroxypimeloyl-CoA + NAD+ <=> 3-Oxopimeloyl-CoA + NADH + H+ (R05305, EC 1.1.1.35). Catalysed by 3-hydroxyacyl-CoA dehydrogenase / enoyl-CoA hydratase / 3-hydroxybutyryl-CoA epimerase: HU752_024245; 3-hydroxyacyl-CoA dehydrogenase / enoyl-CoA hydratase / 3-hydroxybutyryl-CoA epimerase / enoyl-CoA isomerase: fadB.
- 3-Oxopimeloyl-CoA <=> Glutaryl-CoA. 3-Oxopimeloyl-CoA + CoA <=> Glutaryl-CoA + Acetyl-CoA (R05586, EC 2.3.1.16). Catalysed by acetyl-CoA acyltransferase: HU752_009655, fadA.
- Xanthine <=> Urate. Xanthine + NAD+ + H2O <=> Urate + NADH + H+ (R02103, EC 1.17.1.4). Catalysed by xanthine dehydrogenase small subunit: xdhA (HU752_009955); xanthine dehydrogenase large subunit: xdhB (HU752_009950).
- 5-Hydroxyisourate <=> 5-Hydroxy-2-oxo-4-ureido-2,5-dihydro-1H-imidazole-5-carboxylate. 5-Hydroxyisourate + H2O <=> 5-Hydroxy-2-oxo-4-ureido-2,5-dihydro-1H-imidazole-5-carboxylate (R06601, EC 3.5.2.17). Catalysed by 5-hydroxyisourate hydrolase: uraH (HU752_009485).
- (S)-Allantoin <=> Allantoate. (S)-Allantoin + H2O <=> Allantoate (R02425, EC 3.5.2.5). Catalysed by allantoinase: puuE (HU752_009480).
- Allantoate <=> (S)-Ureidoglycolate + Urea. Allantoate + H2O <=> (S)-Ureidoglycolate + Urea (R02422, EC 3.5.3.4). Catalysed by allantoicase: alc (HU752_009470).
- Urea <=> HCO3- + Ammonia. Urea + 2 H2O <=> HCO3- + 2 Ammonia (R13420, EC 3.5.1.5). Catalysed by urease subunit alpha: ureC (HU752_003875); urease subunit beta: HU752_003880; urease subunit gamma: ureA (HU752_003895).
- Ammonia <=> L-Glutamine. ATP + L-Glutamate + Ammonia <=> ADP + Orthophosphate + L-Glutamine (R00253, EC 6.3.1.2). Catalysed by glutamine synthetase: HU752_002250, HU752_002260, glnA (HU752_002735), HU752_008510, HU752_013085, glnT (HU752_021855), HU752_022015, HU752_025935.
- (S)-Allantoin <=> (R)(-)-Allantoin (R03925, EC 5.1.99.3). Catalysed by allantoin racemase: HU752_024135.
- Acrylic acid <=> Propenoyl-CoA. Acetyl-CoA + Acrylic acid <=> Acetate + Propenoyl-CoA (R05509, EC 2.8.3.12). Catalysed by glutaconate CoA-transferase, subunit A: HU752_007650; glutaconate CoA-transferase, subunit B: HU752_007655.
- Acrylic acid <=> Acrylamide. Acrylic acid + Ammonia <=> Acrylamide + H2O (R05551, EC 3.5.1.4). Catalysed by amidase: HU752_012675, HU752_018940, HU752_021990.
- 3'-Phosphoadenylyl sulfate <=> Adenylyl sulfate. 3'-Phosphoadenylyl sulfate + H2O <=> Adenylyl sulfate + Orthophosphate (R00508, EC 3.1.3.7). Catalysed by 3'(2'), 5'-bisphosphate nucleotidase: cysQ (HU752_002420).
- O-Succinyl-L-homoserine + Hydrogen sulfide <=> L-Homocysteine + Succinate (R01288, EC 2.5.1.-). Catalysed by O-succinylhomoserine sulfhydrylase: HU752_011000.
- Hydrogen sulfide <=> Polysulfide. n Hydrogen sulfide + n Quinone <=> Polysulfide + n Hydroquinone (R10152, EC 1.8.5.4). Catalysed by sulfide:quinone oxidoreductase: HU752_023390.
- Thiosulfate <=> Sulfite. Thiosulfate + Cyanide ion <=> Sulfite + Thiocyanate (R01931, EC 2.8.1.1). Catalysed by thiosulfate/3-mercaptopyruvate sulfurtransferase: HU752_003555, HU752_030825; thiosulfate sulfurtransferase: glpE (HU752_029705).
- Parapyruvate <=> Pyruvate. Parapyruvate <=> 2 Pyruvate (R00008, EC 4.1.3.17). Catalysed by 4-hydroxy-4-methyl-2-oxoglutarate aldolase: HU752_016720.
- Carbamoyl phosphate <=> Ammonia + CO2. ATP + Ammonia + HCO3- <=> ADP + Carbamoyl phosphate + H2O (R00150, EC 2.7.2.2). Catalysed by carbamate kinase: arcC (HU752_007270).
- D-Glucose 1-phosphate <=> UDP-glucose. UTP + D-Glucose 1-phosphate <=> Diphosphate + UDP-glucose (R00289, EC 2.7.7.9). Catalysed by UTP--glucose-1-phosphate uridylyltransferase: galU (HU752_012985).
- UDP-glucose <=> UDP-glucuronate. UDP-glucose + H2O + 2 NAD+ <=> UDP-glucuronate + 2 NADH + 2 H+ (R00286, EC 1.1.1.22). Catalysed by UDPglucose 6-dehydrogenase: HU752_017385.
- 4-Carboxy-4-hydroxy-2-oxoadipate <=> Pyruvate + Oxaloacetate. 4-Carboxy-4-hydroxy-2-oxoadipate <=> Oxaloacetate + Pyruvate (R00350, EC 4.1.3.17). Catalysed by 4-hydroxy-4-methyl-2-oxoglutarate aldolase: HU752_016720.
- O-Phospho-L-serine <=> L-Serine. O-Phospho-L-serine + H2O <=> L-Serine + Orthophosphate (R00582, EC 3.1.3.3). Catalysed by phosphoserine phosphatase: serB (HU752_003540).
- (R)-Lactate <=> Pyruvate. (R)-Lactate + NAD+ <=> Pyruvate + NADH + H+ (R00704, EC 1.1.1.28). Catalysed by D-lactate dehydrogenase: HU752_025780.
- Ethanol <=> Acetaldehyde. Ethanol + NADP+ <=> Acetaldehyde + NADPH + H+ (R00746, EC 1.1.1.2). Catalysed by alcohol dehydrogenase (NADP+): HU752_012840, HU752_024330.
- Ethanol <=> Acetaldehyde. Ethanol + NAD+ <=> Acetaldehyde + NADH + H+ (R00754, EC 1.1.1.1). Catalysed by alcohol dehydrogenase: HU752_021660; S-(hydroxymethyl)glutathione dehydrogenase / alcohol dehydrogenase: HU752_007040; alcohol dehydrogenase: yiaY (HU752_008075).
- D-Fructose 1-phosphate <=> Glycerone phosphate. D-Fructose 1-phosphate <=> Glycerone phosphate + D-Glyceraldehyde (R02568, EC 4.1.2.13). Catalysed by fructose-bisphosphate aldolase, class II: fba.
- alpha-D-Glucose <=> beta-D-Glucose (R01602, EC 5.1.3.3). Catalysed by aldose 1-epimerase: HU752_012100, HU752_028210.
- D-Glucono-1,5-lactone <=> D-Gluconic acid. D-Glucono-1,5-lactone + H2O <=> D-Gluconic acid (R01519, EC 3.1.1.17). Catalysed by gluconolactonase: HU752_022150.
- beta-D-Glucose <=> beta-D-Glucose 6-phosphate. ATP + beta-D-Glucose <=> ADP + beta-D-Glucose 6-phosphate (R01600, EC 2.7.1.2). Catalysed by glucokinase: HU752_026460.
- alpha-D-Glucose <=> alpha-D-Glucose 6-phosphate. ATP + alpha-D-Glucose <=> ADP + alpha-D-Glucose 6-phosphate (R01786, EC 2.7.1.2). Catalysed by glucokinase: HU752_026460.
- D-Glucose 1-phosphate <=> alpha-D-Glucose 6-phosphate (R00959, EC 5.4.2.2). Catalysed by phosphoglucomutase: pgm (HU752_017500); phosphomannomutase / phosphoglucomutase: algC (HU752_000165).
- Butanoyl-CoA <=> Crotonoyl-CoA. Butanoyl-CoA + NAD+ <=> Crotonoyl-CoA + NADH + H+ (R01171, EC 1.3.1.44). Catalysed by enoyl-[acyl-carrier protein] reductase / trans-2-enoyl-CoA reductase (NAD+): HU752_018595.
- Butanoyl-CoA <=> Crotonoyl-CoA. Butanoyl-CoA + FAD <=> FADH2 + Crotonoyl-CoA (R01175, EC 1.3.8.1). Catalysed by butyryl-CoA dehydrogenase: HU752_014245.
- Cholesterol <=> Cholest-4-en-3-one. Cholesterol + Oxygen <=> Cholest-4-en-3-one + Hydrogen peroxide (R01459, EC 1.1.3.6). Catalysed by cholesterol oxidase: HU752_030155.
- Pyridoxine <=> Pyridoxal. Pyridoxine + NADP+ <=> Pyridoxal + NADPH + H+ (R01708, EC 1.1.1.65). Catalysed by pyridoxine 4-dehydrogenase: HU752_020425.
- Pyridoxamine <=> Pyridoxal. Pyridoxamine + H2O + Oxygen <=> Pyridoxal + Ammonia + Hydrogen peroxide (R01710, EC 1.4.3.5). Catalysed by pyridoxamine 5'-phosphate oxidase: pdxH (HU752_026620).
- Pyridoxine <=> Pyridoxal. Pyridoxine + Oxygen <=> Pyridoxal + Hydrogen peroxide (R01711, EC 1.4.3.5). Catalysed by pyridoxamine 5'-phosphate oxidase: pdxH.
- L-Homoserine <=> O-Phospho-L-homoserine. ATP + L-Homoserine <=> ADP + O-Phospho-L-homoserine (R01771, EC 2.7.1.39). Catalysed by homoserine kinase type II: HU752_001440.
- O-Phospho-L-homoserine <=> L-Threonine. O-Phospho-L-homoserine + H2O <=> L-Threonine + Orthophosphate (R01466, EC 4.2.3.1). Catalysed by threonine synthase: thrC (HU752_006580).
- L-Threonine <=> Glycine. L-Threonine <=> Glycine + Acetaldehyde (R00751, EC 4.1.2.48). Catalysed by threonine aldolase: ltaE (HU752_026040), HU752_030110.
- L-Homoserine <=> L-Aspartate 4-semialdehyde. L-Homoserine + NAD+ <=> L-Aspartate 4-semialdehyde + NADH + H+ (R01773, EC 1.1.1.3). Catalysed by homoserine dehydrogenase: HU752_006575.
- L-Homoserine <=> L-Aspartate 4-semialdehyde. L-Homoserine + NADP+ <=> L-Aspartate 4-semialdehyde + NADPH + H+ (R01775, EC 1.1.1.3). Catalysed by homoserine dehydrogenase: HU752_006575.
- L-Homoserine <=> O-Succinyl-L-homoserine. Succinyl-CoA + L-Homoserine <=> CoA + O-Succinyl-L-homoserine (R01777, EC 2.3.1.46). Catalysed by homoserine O-acetyltransferase/O-succinyltransferase: HU752_030730.
- epsilon-Caprolactone <=> 6-Hydroxyhexanoic acid. epsilon-Caprolactone + H2O <=> 6-Hydroxyhexanoic acid (R03751, EC 3.1.1.17). Catalysed by gluconolactonase: HU752_022150.
- 4-Hydroxyphenylacetate <=> 3,4-Dihydroxyphenylacetate. 4-Hydroxyphenylacetate + Oxygen + NADH + H+ <=> 3,4-Dihydroxyphenylacetate + NAD+ + H2O (R02698, EC 1.14.14.9). Catalysed by 4-hydroxyphenylacetate 3-monooxygenase: HU752_019640.
- N-Succinyl-LL-2,6-diaminoheptanedioate <=> LL-2,6-Diaminoheptanedioate. N-Succinyl-LL-2,6-diaminoheptanedioate + H2O <=> Succinate + LL-2,6-Diaminoheptanedioate (R02734, EC 3.5.1.18). Catalysed by succinyl-diaminopimelate desuccinylase: dapE (HU752_006865).
- LL-2,6-Diaminoheptanedioate <=> meso-2,6-Diaminoheptanedioate (R02735, EC 5.1.1.7). Catalysed by diaminopimelate epimerase: HU752_010660, dapF (HU752_018760), dapF (HU752_031535).
- meso-2,6-Diaminoheptanedioate <=> L-Lysine. meso-2,6-Diaminoheptanedioate <=> L-Lysine + CO2 (R00451, EC 4.1.1.20). Catalysed by diaminopimelate decarboxylase: lysA (HU752_021285), lysA (HU752_031530).
- L-Fuculose 1-phosphate <=> (S)-Lactaldehyde + Glycerone phosphate. L-Fuculose 1-phosphate <=> Glycerone phosphate + (S)-Lactaldehyde (R02262, EC 4.1.2.17). Catalysed by L-fuculose-phosphate aldolase: HU752_011660.
- D-Fructose <=> D-Fructose 1-phosphate. Protein N(pi)-phospho-L-histidine + D-Fructose <=> Protein histidine + D-Fructose 1-phosphate (R03232, EC 2.7.1.202). Catalysed by fructose PTS system EIIBC or EIIC component: HU752_005440.
- 2-Carboxy-2,5-dihydro-5-oxofuran-2-acetate <=> 3-Carboxy-cis,cis-muconate (R03307, EC 5.5.1.2). Catalysed by 3-carboxy-cis,cis-muconate cycloisomerase: HU752_007670, HU752_019700.
- 2-Carboxy-2,5-dihydro-5-oxofuran-2-acetate <=> 2-Oxo-2,3-dihydrofuran-5-acetate. 2-Carboxy-2,5-dihydro-5-oxofuran-2-acetate <=> 2-Oxo-2,3-dihydrofuran-5-acetate + CO2 (R03470, EC 4.1.1.44). Catalysed by 4-carboxymuconolactone decarboxylase: pcaC (HU752_007680), HU752_010655, HU752_014015, HU752_028040.
- Geranoyl-CoA <=> 3-(4-Methylpent-3-en-1-yl)pent-2-enedioyl-CoA. ATP + Geranoyl-CoA + HCO3- <=> ADP + Orthophosphate + 3-(4-Methylpent-3-en-1-yl)pent-2-enedioyl-CoA (R03494, EC 6.4.1.5). Catalysed by geranyl-CoA carboxylase alpha subunit: HU752_023695; geranyl-CoA carboxylase beta subunit: atuC (HU752_023680).
- 3-(4-Methylpent-3-en-1-yl)pent-2-enedioyl-CoA <=> 3-Hydroxy-3-(4-methylpent-3-en-1-yl)glutaryl-CoA. 3-Hydroxy-3-(4-methylpent-3-en-1-yl)glutaryl-CoA <=> 3-(4-Methylpent-3-en-1-yl)pent-2-enedioyl-CoA + H2O (R03493, EC 4.2.1.57). Catalysed by isohexenylglutaconyl-CoA hydratase: HU752_023690.
- 3-Hydroxy-3-(4-methylpent-3-en-1-yl)glutaryl-CoA <=> 7-Methyl-3-oxo-6-octenoyl-CoA. 3-Hydroxy-3-(4-methylpent-3-en-1-yl)glutaryl-CoA <=> 7-Methyl-3-oxo-6-octenoyl-CoA + Acetate (R08090, EC 4.1.3.4). Catalysed by hydroxymethylglutaryl-CoA lyase: HU752_022145, HU752_023220.
- 7-Methyl-3-oxo-6-octenoyl-CoA <=> 5-Methylhex-4-enoyl-CoA + Acetyl-CoA. 7-Methyl-3-oxo-6-octenoyl-CoA + CoA <=> 5-Methylhex-4-enoyl-CoA + Acetyl-CoA (R08091, EC 2.3.1.16). Catalysed by acetyl-CoA acyltransferase: HU752_009655, fadA.
- (2E)-5-Methylhexa-2,4-dienoyl-CoA <=> 3-Hydroxy-5-methylhex-4-enoyl-CoA. (2E)-5-Methylhexa-2,4-dienoyl-CoA + H2O <=> 3-Hydroxy-5-methylhex-4-enoyl-CoA (R08093, EC 4.2.1.17). Catalysed by enoyl-CoA hydratase: HU752_014250; 3-hydroxyacyl-CoA dehydrogenase / enoyl-CoA hydratase / 3-hydroxybutyryl-CoA epimerase: HU752_024245; 3-hydroxyacyl-CoA dehydrogenase / enoyl-CoA hydratase / 3-hydroxybutyryl-CoA epimerase / enoyl-CoA isomerase: fadB.
- 3-Hydroxy-5-methylhex-4-enoyl-CoA <=> 5-Methyl-3-oxo-4-hexenoyl-CoA. 3-Hydroxy-5-methylhex-4-enoyl-CoA + NAD+ <=> 5-Methyl-3-oxo-4-hexenoyl-CoA + NADH + H+ (R08094, EC 1.1.1.35). Catalysed by 3-hydroxyacyl-CoA dehydrogenase / enoyl-CoA hydratase / 3-hydroxybutyryl-CoA epimerase: HU752_024245; 3-hydroxyacyl-CoA dehydrogenase / enoyl-CoA hydratase / 3-hydroxybutyryl-CoA epimerase / enoyl-CoA isomerase: fadB.
- 5-Methyl-3-oxo-4-hexenoyl-CoA <=> 3-Methylcrotonyl-CoA. 5-Methyl-3-oxo-4-hexenoyl-CoA + CoA <=> 3-Methylcrotonyl-CoA + Acetyl-CoA (R08095, EC 2.3.1.16). Catalysed by acetyl-CoA acyltransferase: HU752_009655, fadA.
- 2-Aminoethylphosphonate <=> Phosphonoacetaldehyde. 2-Aminoethylphosphonate + Pyruvate <=> Phosphonoacetaldehyde + L-Alanine (R04152, EC 2.6.1.37). Catalysed by 2-aminoethylphosphonate-pyruvate transaminase: HU752_010515.
- O-Phospho-L-serine <=> 3-Phosphonooxypyruvate. O-Phospho-L-serine + 2-Oxoglutarate <=> 3-Phosphonooxypyruvate + L-Glutamate (R04173, EC 2.6.1.52). Catalysed by phosphoserine aminotransferase: serC (HU752_009745).
- 2,3,4,5-Tetrahydrodipicolinate <=> (2S,4S)-4-Hydroxy-2,3,4,5-tetrahydrodipicolinate. 2,3,4,5-Tetrahydrodipicolinate + NAD+ + H2O <=> (2S,4S)-4-Hydroxy-2,3,4,5-tetrahydrodipicolinate + NADH + H+ (R04198, EC 1.17.1.8). Catalysed by 4-hydroxy-tetrahydrodipicolinate reductase: dapB (HU752_028745).
- 2,3,4,5-Tetrahydrodipicolinate <=> (2S,4S)-4-Hydroxy-2,3,4,5-tetrahydrodipicolinate. 2,3,4,5-Tetrahydrodipicolinate + NADP+ + H2O <=> (2S,4S)-4-Hydroxy-2,3,4,5-tetrahydrodipicolinate + NADPH + H+ (R04199, EC 1.17.1.8). Catalysed by 4-hydroxy-tetrahydrodipicolinate reductase: dapB.
- Protoanemonin <=> cis-Acetylacrylate. Protoanemonin + H2O <=> cis-Acetylacrylate (R05510, EC 3.1.1.45). Catalysed by carboxymethylenebutenolidase: HU752_013700, HU752_016210, HU752_028920.
- 2,3,4,5-Tetrahydrodipicolinate <=> N-Succinyl-2-L-amino-6-oxoheptanedioate. Succinyl-CoA + 2,3,4,5-Tetrahydrodipicolinate + H2O <=> CoA + N-Succinyl-2-L-amino-6-oxoheptanedioate (R04365, EC 2.3.1.117). Catalysed by 2,3,4,5-tetrahydropyridine-2,6-dicarboxylate N-succinyltransferase: dapD (HU752_006890).
- N-Succinyl-LL-2,6-diaminoheptanedioate <=> N-Succinyl-2-L-amino-6-oxoheptanedioate. N-Succinyl-LL-2,6-diaminoheptanedioate + 2-Oxoglutarate <=> N-Succinyl-2-L-amino-6-oxoheptanedioate + L-Glutamate (R04475, EC 2.6.1.17). Catalysed by acetylornithine/N-succinyldiaminopimelate aminotransferase: HU752_006075, HU752_029835; N-succinyldiaminopimelate aminotransferase: dapC (HU752_006905).
- cis-4-Carboxymethylenebut-2-en-4-olide <=> 2-Maleylacetate. cis-4-Carboxymethylenebut-2-en-4-olide + H2O <=> 2-Maleylacetate (R03893, EC 3.1.1.45). Catalysed by carboxymethylenebutenolidase: HU752_013700, HU752_016210, HU752_028920.
- Chloroacetaldehyde <=> Chloroacetic acid. Chloroacetaldehyde + NAD+ + H2O <=> Chloroacetic acid + NADH + H+ (R05286, EC 1.2.1.3). Catalysed by aldehyde dehydrogenase (NAD+): HU752_010840.
- Chloroacetic acid <=> Glycolate. Chloroacetic acid + H2O <=> Glycolate + Hydrochloric acid (R05287, EC 3.8.1.3). Catalysed by haloacetate dehalogenase: HU752_011670, HU752_014200.
- trans-3-Chloro-2-propene-1-ol <=> trans-3-Chloroallyl aldehyde. trans-3-Chloro-2-propene-1-ol + NAD+ <=> trans-3-Chloroallyl aldehyde + NADH + H+ (R05233, EC 1.1.1.1). Catalysed by alcohol dehydrogenase: HU752_021660; S-(hydroxymethyl)glutathione dehydrogenase / alcohol dehydrogenase: HU752_007040; alcohol dehydrogenase: yiaY.
- trans-3-Chloroallyl aldehyde <=> trans-3-Chloroacrylic acid. trans-3-Chloroallyl aldehyde + H2O <=> trans-3-Chloroacrylic acid + 2 H+ (R05237, EC 1.2.1.3). Catalysed by aldehyde dehydrogenase (NAD+): HU752_010840.
- cis-3-Chloro-2-propene-1-ol <=> cis-3-Chloroallyl aldehyde. cis-3-Chloro-2-propene-1-ol + NAD+ <=> cis-3-Chloroallyl aldehyde + NADH + H+ (R05234, EC 1.1.1.1). Catalysed by alcohol dehydrogenase: HU752_021660; S-(hydroxymethyl)glutathione dehydrogenase / alcohol dehydrogenase: HU752_007040; alcohol dehydrogenase: yiaY.
- cis-3-Chloroallyl aldehyde <=> cis-3-Chloroacrylic acid. cis-3-Chloroallyl aldehyde + H2O <=> cis-3-Chloroacrylic acid + 2 H+ (R05238, EC 1.2.1.3). Catalysed by aldehyde dehydrogenase (NAD+): HU752_010840.
- Phenylacetaldehyde <=> Phenylacetic acid. Phenylacetaldehyde + NAD+ + H2O <=> Phenylacetic acid + NADH + H+ (R02536, EC 1.2.1.39). Catalysed by phenylacetaldehyde dehydrogenase: HU752_011585, HU752_028870.
- Benzoylacetyl-CoA <=> Benzoyl-CoA. Benzoylacetyl-CoA + CoA <=> Benzoyl-CoA + Acetyl-CoA (R05506, EC 2.3.1.16). Catalysed by acetyl-CoA acyltransferase: HU752_009655, fadA.
- 3-(3-Hydroxyphenyl)propanoic acid <=> 3-(2,3-Dihydroxyphenyl)propanoate. 3-(3-Hydroxyphenyl)propanoic acid + Oxygen + NADH + H+ <=> 3-(2,3-Dihydroxyphenyl)propanoate + H2O + NAD+ (R06786, EC 1.14.13.127). Catalysed by 3-(3-hydroxy-phenyl)propionate hydroxylase: HU752_020880.
- cis-2-Chloro-4-carboxymethylenebut-2-en-1,4-olide <=> 2-Chloromaleylacetate. cis-2-Chloro-4-carboxymethylenebut-2-en-1,4-olide + H2O <=> 2-Chloromaleylacetate (R05511, EC 3.1.1.45). Catalysed by carboxymethylenebutenolidase: HU752_013700, HU752_016210, HU752_028920.
- trans-4-Carboxymethylenebut-2-en-4-olide <=> 2-Maleylacetate. trans-4-Carboxymethylenebut-2-en-4-olide + H2O <=> 2-Maleylacetate (R06838, EC 3.1.1.45). Catalysed by carboxymethylenebutenolidase: HU752_013700, HU752_016210, HU752_028920.
- N-Cyclohexylformamide <=> Cyclohexyl isocyanide. N-Cyclohexylformamide <=> Cyclohexyl isocyanide + H2O (R05771, EC 4.2.1.103). Catalysed by cyclohexyl-isocyanide hydratase: HU752_021385.
- 2,5-Dichloro-carboxymethylenebut-2-en-4-olide <=> 2,5-Dichloro-4-oxohex-2-enedioate. 2,5-Dichloro-carboxymethylenebut-2-en-4-olide + H2O <=> 2,5-Dichloro-4-oxohex-2-enedioate (R06835, EC 3.1.1.45). Catalysed by carboxymethylenebutenolidase: HU752_013700, HU752_016210, HU752_028920.
- 1-Hydroxymethylnaphthalene <=> 1-Naphthaldehyde. 1-Hydroxymethylnaphthalene + NAD+ <=> 1-Naphthaldehyde + NADH + H+ (R06917, EC 1.1.1.1). Catalysed by alcohol dehydrogenase: HU752_021660; S-(hydroxymethyl)glutathione dehydrogenase / alcohol dehydrogenase: HU752_007040; alcohol dehydrogenase: yiaY.
- (2-Naphthyl)methanol <=> 2-Naphthaldehyde. (2-Naphthyl)methanol + NAD+ <=> 2-Naphthaldehyde + NADH + H+ (R06927, EC 1.1.1.1). Catalysed by alcohol dehydrogenase: HU752_021660; S-(hydroxymethyl)glutathione dehydrogenase / alcohol dehydrogenase: HU752_007040; alcohol dehydrogenase: yiaY.
- 2-Phenylacetamide <=> Phenylacetic acid. 2-Phenylacetamide + H2O <=> Phenylacetic acid + Ammonia (R02540, EC 3.5.1.4). Catalysed by amidase: HU752_012675, HU752_018940, HU752_021990.
- Phenylacetonitrile <=> Phenylacetic acid. Phenylacetonitrile + 2 H2O <=> Phenylacetic acid + Ammonia (R07855, EC 3.5.5.1). Catalysed by nitrilase: HU752_023135.
- Benzonitrile <=> Benzoate. Benzonitrile + 2 H2O <=> Benzoate + Ammonia (R05591, EC 3.5.5.1). Catalysed by nitrilase: HU752_023135.
- Benzamide <=> Benzoate. Benzamide + H2O <=> Benzoate + Ammonia (R05590, EC 3.5.1.4). Catalysed by amidase: HU752_012675, HU752_018940, HU752_021990.
- Trinitrotoluene <=> 4-Hydroxylamino-2,6-dinitrotoluene. Trinitrotoluene + 2 NADPH + 2 H+ <=> 4-Hydroxylamino-2,6-dinitrotoluene + 2 NADP+ + H2O (R08014, EC 1.-.-.-). Catalysed by nitroreductase / dihydropteridine reductase: nfsB (HU752_013435).
- Trinitrotoluene <=> 4-Hydroxylamino-2,6-dinitrotoluene. Trinitrotoluene + 2 NADH + 2 H+ <=> 4-Hydroxylamino-2,6-dinitrotoluene + 2 NAD+ + H2O (R08017, EC 1.-.-.-). Catalysed by nitroreductase / dihydropteridine reductase: nfsB.
- Trinitrotoluene <=> 2-Hydroxylamino-4,6-dinitrotoluene. Trinitrotoluene + 2 NADH + 2 H+ <=> 2-Hydroxylamino-4,6-dinitrotoluene + 2 NAD+ + H2O (R08042, EC 1.-.-.-). Catalysed by nitroreductase / dihydropteridine reductase: nfsB.
- Links (R)-(+)-Citronellal and Citronellate. (R)-(+)-Citronellal + NAD+ + H2O <=> Citronellate + NADH + H+ (R08087, EC 1.2.1.-). Catalysed by citronellol/citronellal dehydrogenase: HU752_023675.
- Citronellate <=> Citronellyl-CoA. Citronellate + CoA + ATP <=> Citronellyl-CoA + AMP + Diphosphate (R08088, EC 6.2.1.-). Catalysed by citronellyl-CoA synthetase: HU752_009580.
- Citronellyl-CoA <=> Geranoyl-CoA. Citronellyl-CoA + Acceptor <=> Geranoyl-CoA + Reduced acceptor (R08089, EC 1.3.99.-). Catalysed by citronellyl-CoA dehydrogenase: atuD (HU752_023685).
- Links (S)-(-)-Citronellal and Citronellate. (S)-(-)-Citronellal + NAD+ + H2O <=> Citronellate + NADH + H+ (R08096, EC 1.2.1.-). Catalysed by citronellol/citronellal dehydrogenase: HU752_023675.
- 5-Fluoromuconolactone <=> 2-Maleylacetate. 5-Fluoromuconolactone + H2O <=> 2-Maleylacetate + Hydrofluoric acid (R08120, EC 3.1.1.45). Catalysed by carboxymethylenebutenolidase: HU752_013700, HU752_016210, HU752_028920.
- 4-Fluoromuconolactone <=> 2-Maleylacetate. 4-Fluoromuconolactone + H2O <=> 2-Maleylacetate + Hydrofluoric acid (R08121, EC 3.1.1.45). Catalysed by carboxymethylenebutenolidase: HU752_013700, HU752_016210, HU752_028920.
- 2,3,5-Trichlorodienelactone <=> 2,3,5-Trichloromaleylacetate. 2,3,5-Trichlorodienelactone + H2O <=> 2,3,5-Trichloromaleylacetate (R09136, EC 3.1.1.45). Catalysed by carboxymethylenebutenolidase: HU752_013700, HU752_016210, HU752_028920.
- 3-Chloro-2-methyldienelactone <=> 3-Chloro-2-methylmaleylacetate. 3-Chloro-2-methyldienelactone + H2O <=> 3-Chloro-2-methylmaleylacetate (R09220, EC 3.1.1.45). Catalysed by carboxymethylenebutenolidase: HU752_013700, HU752_016210, HU752_028920.
- 2-Chloro-5-methyl-cis-dienelactone <=> 2-Chloro-5-methylmaleylacetate. 2-Chloro-5-methyl-cis-dienelactone + H2O <=> 2-Chloro-5-methylmaleylacetate (R09222, EC 3.1.1.45). Catalysed by carboxymethylenebutenolidase: HU752_013700, HU752_016210, HU752_028920.
- Ethanol <=> Acetaldehyde. Ethanol + Ubiquinone <=> Acetaldehyde + Ubiquinol (R09479, EC 1.1.5.5). Catalysed by alcohol dehydrogenase (quinone), cytochrome c subunit: HU752_013880, HU752_021720.
- Links beta-Citronellol and (R)-(+)-Citronellal. beta-Citronellol + NAD+ <=> (R)-(+)-Citronellal + NADH + H+ (R10125, EC 1.1.1.-). Catalysed by citronellol/citronellal dehydrogenase: HU752_023675.
- Links (-)-Citronellol and (S)-(-)-Citronellal. (-)-Citronellol + NAD+ <=> (S)-(-)-Citronellal + NADH + H+ (R10126, EC 1.1.1.-). Catalysed by citronellol/citronellal dehydrogenase: HU752_023675.
- Methanesulfonic acid <=> Sulfite. Methanesulfonic acid + Reduced FMN + Oxygen <=> FMN + Sulfite + H2O + Formaldehyde (R10206, EC 1.14.14.34, 1.14.14.5). Catalysed by FMN reductase: ssuE (HU752_002210), msuE (HU752_023015); alkanesulfonate monooxygenase: ssuD (HU752_002200), HU752_012130, HU752_012135, HU752_016010, HU752_016040, HU752_016065, HU752_016080, ssuD (HU752_023020).
- 2-Aminoethylphosphonate <=> Phosphonoacetaldehyde. 2-Aminoethylphosphonate + Oxygen + H2O <=> Phosphonoacetaldehyde + Ammonia + Hydrogen peroxide (R13389, EC 1.5.3.27). Catalysed by 2-(methylaminoethyl)phosphonate oxidase: HU752_030925.
- 3,24-Dioxocholest-4-en-26-oyl-CoA <=> 3-Oxochol-4-en-24-oyl-CoA. 3,24-Dioxocholest-4-en-26-oyl-CoA + CoA <=> 3-Oxochol-4-en-24-oyl-CoA + Propanoyl-CoA (R13467, EC 2.3.1.16). Catalysed by acetyl-CoA acyltransferase: HU752_009655, fadA.
- 3,22-Dioxochol-4-en-24-oyl-CoA <=> 3-Oxopregnene-20-carboxyl-CoA. 3,22-Dioxochol-4-en-24-oyl-CoA + CoA <=> 3-Oxopregnene-20-carboxyl-CoA + Acetyl-CoA (R13471, EC 2.3.1.16). Catalysed by acetyl-CoA acyltransferase: HU752_009655, fadA.
- 3-[(3aS,4S,5R,7aS)-5-Hydroxy-7a-methyl-1-oxooctahydro-1H-inden-4-yl]-3-oxopropanoyl-CoA <=> (3aS,4S,5R,7aS)-5-Hydroxy-7a-methyl-1-oxooctahydro-1H-indene-4-carboxyl-CoA + Acetyl-CoA. 3-[(3aS,4S,5R,7aS)-5-Hydroxy-7a-methyl-1-oxooctahydro-1H-inden-4-yl]-3-oxopropanoyl-CoA + CoA <=> (3aS,4S,5R,7aS)-5-Hydroxy-7a-methyl-1-oxooctahydro-1H-indene-4-carboxyl-CoA + Acetyl-CoA (R13479, EC 2.3.1.16). Catalysed by acetyl-CoA acyltransferase: HU752_009655, fadA.
- 9-Carboxy-6-methyl-3,7-dioxononanoyl-CoA <=> 7-Carboxy-4-methyl-5-oxoheptanoyl-CoA. 9-Carboxy-6-methyl-3,7-dioxononanoyl-CoA + CoA <=> 7-Carboxy-4-methyl-5-oxoheptanoyl-CoA + Acetyl-CoA (R13483, EC 2.3.1.16). Catalysed by acetyl-CoA acyltransferase: HU752_009655, fadA.

## Other genes on the map
- HU752_025835: CoA transferase [K01796; EC 5.1.99.4]
- fdx (HU752_006315): ISC system 2Fe-2S type ferredoxin [K04755]

## Modules complete in this genome
- Pentose phosphate pathway (Pentose phosphate cycle) (M00004)
- Pentose phosphate pathway, oxidative phase, glucose-6P => ribulose-5P (M00006)
- Pentose phosphate pathway, non-oxidative phase, fructose-6P => ribose-5P (M00007)
- Entner-Doudoroff pathway, glucose-6P => glyceraldehyde-3P + pyruvate (M00008)
- Assimilatory sulfate reduction, sulfate => H2S (M00176)
- Homoprotocatechuate degradation, homoprotocatechuate => 2-oxohept-3-enedioate (M00533)
- Lysine degradation, bacteria, L-lysine => glutarate => succinate/acetyl-CoA (M00957)
- Methylcitrate cycle (M00982)
